model (SysBioChalmers/EnzymeConstrained_humanModels): Eicosanoid metabolism
Organism: Homo sapiens
12 reactions and 16 genes.

1. HMR_8546
   (13E)-11alpha-hydroxy-9,15-dioxoprost-13-enoate + H+ + NADPH <-> NADP+ + prostaglandin E1  (cytosol)
   Genes: DHRS4 or CBR1 or CBR3

2. HMR_8548, EC 2.3.2.2
   H2O + leukotriene C4 <-> glutamate + LTD4  (endoplasmic reticulum)
   Genes: GGT1 or GGT7

3. HMR_8552
   H2O + LTD4 <-> glycine + leukotriene E4  (cytosol)

4. HMR_8560, EC 5.3.99.3
   prostaglandin E2 <-> prostaglandin H2  (endoplasmic reticulum)
   Genes: PTGES3 or PTGES2 or PTGES

5. Long-Chain-Fatty-Acid- Coenzyme A Ligase (RE3335M), EC 6.2.1.3
   6,7-dihydro-5-oxo-12-epi-LTB4 + ATP + CoA <-> 5-oxo-12(R)-hydroxy-eicosa-(8E,10E,14Z)-trienoyl-CoA + AMP + PPi  (mitochondria)
   Genes: ACSL4 or ACSL3 or ACSL1 or ACSL5
   Evidence: PMID 9784915

6. Long-Chain-Fatty-Acid- Coenzyme A Ligase (RE3335R), EC 6.2.1.3
   6,7-dihydro-5-oxo-12-epi-LTB4 + ATP + CoA <-> 5-oxo-12(R)-hydroxy-eicosa-(8E,10E,14Z)-trienoyl-CoA + AMP + PPi  (endoplasmic reticulum)
   Genes: ACSL4 or ACSL3 or ACSL1 or ACSL5
   Evidence: PMID 9784915

7. Long-Chain-Fatty-Acid- Coenzyme A Ligase (RE3335X), EC 6.2.1.3
   6,7-dihydro-5-oxo-12-epi-LTB4 + ATP + CoA <-> 5-oxo-12(R)-hydroxy-eicosa-(8E,10E,14Z)-trienoyl-CoA + AMP + PPi  (peroxisome)
   Genes: ACSL4 or ACSL3 or ACSL1 or ACSL5
   Evidence: PMID 9784915

8. Long-Chain-Fatty-Acid- Coenzyme A Ligase (RE3446M), EC 6.2.1.3
   10,11-dihydro-12-epi-LTB4 + ATP + CoA <-> 10,11-dihydro-LTB4-CoA + AMP + PPi  (mitochondria)
   Genes: ACSL4 or ACSL3 or ACSL1 or ACSL5
   Evidence: PMID 9784915

9. Long-Chain-Fatty-Acid- Coenzyme A Ligase (RE3446R), EC 6.2.1.3
   ATP + CoA + 10,11-dihydro-12-epi-LTB4 <-> 10,11-dihydro-LTB4-CoA + AMP + PPi  (endoplasmic reticulum)
   Genes: ACSL4 or ACSL3 or ACSL1 or ACSL5
   Evidence: PMID 9784915

10. Long-Chain-Fatty-Acid- Coenzyme A Ligase (RE3446X), EC 6.2.1.3
   10,11-dihydro-12-epi-LTB4 + ATP + CoA <-> 10,11-dihydro-LTB4-CoA + AMP + PPi  (peroxisome)
   Genes: ACSL4 or ACSL3 or ACSL1 or ACSL5
   Evidence: PMID 9784915

11. Acyl Coenzyme A Oxidase (RE3580X), EC 1.3.3.6
   O2 + omega-COOH-dinor-LTE4-CoA -> 18-COOH-(16E)-dinor-LTE5-CoA + H2O2  (peroxisome)
   Genes: ACAA1 or ACOX3 or ACOX1
   Evidence: PMID 12054595

12. Formation of 15-Keto-Prostaglandin F2A (15KPROSTGF2c), EC 1.1.1.141, 1.1.1.196
   NAD+ + prostaglandin F2alpha <-> H+ + NADH + 15-Keto-Prostaglandin F2A  (cytosol)
   Genes: HPGD
   Evidence: PMID 21962087

Genes: DHRS4, CBR1, CBR3, GGT1, GGT7, PTGES3, PTGES2, PTGES, ACSL4, ACSL3, ACSL1, ACSL5, ACAA1, ACOX3, ACOX1, HPGD